352_or_mb1_mdr_rdr_dp_mb2_lib_bz_fix (JorgeAEP/JorgeEspejel_MasterThesis): Heavy Metal Tolerance
Organism: an organism or community that the file does not name
4 reactions and 2 genes.
The model file names no subsystems; reactions are grouped by the subsystem or pathway that their identifiers have in BiGG, VMH, KEGG or MetaCyc, so a group may be only a fragment of its pathway.

1. Cadmium  Cd2  transport out via proton antiport  cytosolexternal
   Cadmium [cytosol] + H+ [periplasm] => Cadmium [extracellular space] + H+ [cytosol]
   Genes: HDIOOA_04069 and HDIOOA_04806

2. Cadmium  Cd2  transport out via proton antiport  periplasmexternal
   Cadmium [periplasm] + H+ [periplasm] => Cadmium [extracellular space] + H+ [cytosol]
   Genes: HDIOOA_04069 and HDIOOA_04806

3. Zinc  Zn2  transport out via proton antiport  cytosolexternal
   H+ [periplasm] + Zinc [cytosol] => H+ [cytosol] + Zinc [extracellular space]
   Genes: HDIOOA_04806 or (HDIOOA_04069 and HDIOOA_04806)

4. Zinc  Zn2  transport out via proton antiport  periplasmexternal
   H+ [periplasm] + Zinc [periplasm] => H+ [cytosol] + Zinc [extracellular space]
   Genes: HDIOOA_04806 or (HDIOOA_04069 and HDIOOA_04806)